Glycolysis and Gluconeogenesis in an organism or community that the file does not name
Subsystem of 2015_08_06_model (marichards/methanococcus), a genome-scale metabolic model of an organism or community that the file does not name. It holds 12 reactions and 9 genes.

- 2-Phospho-D-glycerate <-> H2O + Phosphoenolpyruvate in the cytosol. 2-Phospho-D-glycerate hydro-lyase (EC 4.2.1.11), encoded by mmp0396.
- ATP + Pyruvate <-> ADP + Phosphoenolpyruvate in the cytosol. ATP:pyruvate O2-phosphotransferase (EC 2.7.1.40), encoded by mmp1605.
- D-glucose-6-phosphate <-> D-fructose-6-phosphate in the cytosol. D-Glucose-6-phosphate ketol-isomerase (EC 5.3.1.9), encoded by mmp1295.
- beta-D-Glucose_6-phosphate <-> D-fructose-6-phosphate in the cytosol. beta-D-Glucose 6-phosphate ketol-isomerase (EC 5.3.1.9), encoded by mmp1295.
- H2O + D-fructose-1_6-bisphosphate <-> H + Phosphate + D-fructose-6-phosphate in the cytosol. D-Fructose-1,6-bisphosphate 1-phosphohydrolase (EC 3.1.3.11), encoded by mmp0317.
- D-fructose-1_6-bisphosphate <-> Glycerone-phosphate + Glyceraldehyde3-phosphate in the cytosol. D-Fructose-1,6-bisphosphate D-glyceraldehyde-3-phosphate-lyase (EC 4.1.2.13), encoded by mmp0293.
- H2O + Glyceraldehyde3-phosphate + Oxidizedferredoxin -> 3 H + 3-Phosphoglycerate + Reducedferredoxin in the cytosol. D-glyceraldehyde-3-phosphate:ferredoxin oxidoreductase (EC 1.2.7.6), encoded by mmp0945.
- H + ATP + 3-Phosphoglycerate <-> ADP + 1_3-Bisphospho-D-glycerate in the cytosol. ATP:3-phospho-D-glycerate 1-phosphotransferase (EC 2.7.2.3), encoded by mmp1532.
- NADPH + 1_3-Bisphospho-D-glycerate -> NADP + Phosphate + Glyceraldehyde3-phosphate in the cytosol. D-Glyceraldehyde-3-phosphate:NADP+ oxidoreductase(phosphorylating) (EC 1.2.1.12, 1.2.1.13, 1.2.1.59), encoded by mmp0325.
- NADP + Phosphate + Glyceraldehyde3-phosphate <-> NADPH + 1_3-Bisphospho-D-glycerate in the cytosol. D-Glyceraldehyde-3-phosphate:NAD+ oxidoreductase(phosphorylating) (EC 1.2.1.12, 1.2.1.13, 1.2.1.59), encoded by mmp0325.
- H2O + ATP + Pyruvate -> H + Phosphate + Phosphoenolpyruvate + AMP in the cytosol. ATP:pyruvate,water phosphotransferase (EC 2.7.9.2), encoded by mmp1094.
- D-glucose-6-phosphate <-> beta-D-Glucose_6-phosphate in the cytosol. alpha-D-Glucose 6-phosphate ketol-isomerase (EC 5.1.3.15, 5.3.1.9), encoded by mmp1295.